KT2440-Final (SBRG/Pseudomonas_putida_GEMs): Pyruvate metabolism
Organism: Pseudomonas putida KT2440
7 reactions and 12 genes.
The model file names no subsystems; reactions are grouped by the subsystem or pathway that their identifiers have in BiGG, VMH, KEGG or MetaCyc, so a group may be only a fragment of its pathway.

reaction | equation | compartment | EC | gene rule | PMID
acetyl CoA synthetase | Acetate + ATP + CoA -> Acetyl-CoA + AMP + Diphosphate | cytosol | 6.2.1.1 | acsA-I or acsA-II or aacs | -
acetaldehyde dehydrogenase acetylating | Acetaldehyde + CoA + NAD+ <-> Acetyl-CoA + H+ + NADH | cytosol | 1.2.1.10 | pWW0_093 | -
phosphotransacetylase | Acetyl-CoA + Phosphate <-> Acetyl phosphate + CoA | cytosol | 2.3.1.8 | pta | -
alcohol dehydrogenase ethanol | Ethanol + NAD+ <-> Acetaldehyde + H+ + NADH | cytosol | 1.1.1.1 | adhP or frmA | -
D lactate dehydrogenase | D-Lactate + NAD+ <-> H+ + NADH + Pyruvate | cytosol | 1.1.1.28 | ldhA | -
(S)-Malate:(acceptor) oxidoreductase | FAD + L-Malate -> FADH2 + Oxaloacetate | cytosol | 1.1.5.4 | mqo-I or mqo-II or mqo-III | -
oxaloacetate decarboxylase | H+ + Oxaloacetate -> CO2 + Pyruvate | cytosol | 4.1.1.3 | eda | -